Starch and sucrose metabolism in Wolbachia pipientis subsp. Culex pipiens (strain wPip)
Subsystem of Path2Models BMID000000141647, a genome-scale metabolic model of Wolbachia pipientis subsp. Culex pipiens (strain wPip). It holds 1 reaction and 1 gene.
The model assigns no subsystems; reactions are grouped by the KEGG pathway of their KEGG reaction, so a group may be only a fragment of its pathway. Arrows are two-way because the pipeline did not curate directions.

1. alpha-D-Glucose 1-phosphate 1,6-phosphomutase, EC 5.4.2.10, 5.4.2.2, 5.4.2.5, 5.4.2.6, 5.4.2.8
   alpha-D-glucose 6-phosphate(2-) <-> alpha-D-glucose 1-phosphate(2-)  (intracellular)
   Genes: MetaCyc_GHSW_1160_MONOMER